One subsystem of Lactobacillus acetotolerans strain UBA4970 (Tjmoutinho/Lactobacillus), a genome-scale metabolic model of Lactobacillus acetotolerans: 5 reactions and 5 genes.
The model file names no subsystems; reactions are grouped by the subsystem or pathway that their identifiers have in BiGG, VMH, KEGG or MetaCyc, so a group may be only a fragment of its pathway.

reaction | equation | compartment | EC | gene rule | PMID
Methylthioadenosine methylthioribohydrolase | H2O + 5-Methylthioadenosine <=> Adenine + 5-Methylthio-D-ribose | cytosol | 3.2.2.16, 3.2.2.9 | 1600_._13_._peg_._454 and 1600_._13_._peg_._454 | -
S-Adenosyl-L-homocysteine homocysteinylribohydrolase | H2O + S-Adenosyl-homocysteine <=> Adenine + S-Ribosylhomocysteine | cytosol | 3.2.2.9 | 1600_._13_._peg_._454 and 1600_._13_._peg_._454 | -
ATP:S5-methyl-5-thio-D-ribose 1-phosphotransferase | ATP + 5-Methylthio-D-ribose <=> ADP + H+ + methylthioribose-1-phosphate | cytosol | 2.7.1.100 | 1600_._13_._peg_._166 | -
ATP:L-methionine S-adenosyltransferase | H2O + ATP + L-Methionine => Phosphate + PPi + S-Adenosyl-L-methionine + H+ | cytosol | 2.5.1.6 | 1600_._13_._peg_._1097 | -
3-Mercaptolactate:NAD+ oxidoreductase | NAD + 3-Mercaptolactate <=> NADH + H+ + Mercaptopyruvate | cytosol | 1.1.1.27 | 1600_._13_._peg_._307 or 1600_._13_._peg_._999 | -

Subsystem: Cysteine and methionine metabolism